One subsystem of ecModel (SysBioChalmers/EnzymeConstrained_humanModels), a genome-scale metabolic model of Homo sapiens: 269 reactions and 13 genes (part 2 of 2).

141. (arm)
   2 H2O + keratan sulfate I, degradation product 18 => pmet_HMR_7398  (lysosome)
   Genes: HEXB or HEXD or HEXA

142. (No1)
   2.0032e-07 prot_P07686 [extracellular] + pmet_HMR_7398 [lysosome] => H+ [lysosome] + keratan sulfate I, degradation product 20 [lysosome] + N-acetylglucosamine [lysosome] + sulfate [lysosome]
   Genes: HEXB

143. (No2)
   2.0032e-07 prot_Q8WVB3 [extracellular] + pmet_HMR_7398 [lysosome] => H+ [lysosome] + keratan sulfate I, degradation product 20 [lysosome] + N-acetylglucosamine [lysosome] + sulfate [lysosome]
   Genes: HEXD

144. (No3)
   2.0032e-07 prot_P06865 [extracellular] + pmet_HMR_7398 [lysosome] => H+ [lysosome] + keratan sulfate I, degradation product 20 [lysosome] + N-acetylglucosamine [lysosome] + sulfate [lysosome]
   Genes: HEXA

145. (No2)
   5.1824e-05 prot_P34059 [extracellular] + pmet_HMR_7396 [lysosome] => galactose [lysosome] + keratan sulfate I, degradation product 18 [lysosome]
   Genes: GALNS

146. (No3)
   1.9069e-06 prot_P16278 [extracellular] + pmet_HMR_7396 [lysosome] => galactose [lysosome] + keratan sulfate I, degradation product 18 [lysosome]
   Genes: GLB1

147. (No4)
   1.2077e-05 prot_Q99519 [extracellular] + pmet_HMR_7396 [lysosome] => galactose [lysosome] + keratan sulfate I, degradation product 18 [lysosome]
   Genes: NEU1

148. (No2)
   2.0032e-07 prot_Q8WVB3 [extracellular] + pmet_HMR_7394 [lysosome] => keratan sulfate I, degradation product 17 [lysosome] + N-acetylglucosamine [lysosome]
   Genes: HEXD

149. (No3)
   2.0032e-07 prot_P06865 [extracellular] + pmet_HMR_7394 [lysosome] => keratan sulfate I, degradation product 17 [lysosome] + N-acetylglucosamine [lysosome]
   Genes: HEXA

150. (arm)
   2 H2O + keratan sulfate I, degradation product 15 => pmet_HMR_7395  (lysosome)
   Genes: HEXB or HEXD or HEXA

151. (No1)
   2.0032e-07 prot_P07686 [extracellular] + pmet_HMR_7395 [lysosome] => H+ [lysosome] + keratan sulfate I, degradation product 17 [lysosome] + N-acetylglucosamine [lysosome] + sulfate [lysosome]
   Genes: HEXB

152. (No2)
   2.0032e-07 prot_Q8WVB3 [extracellular] + pmet_HMR_7395 [lysosome] => H+ [lysosome] + keratan sulfate I, degradation product 17 [lysosome] + N-acetylglucosamine [lysosome] + sulfate [lysosome]
   Genes: HEXD

153. (No3)
   2.0032e-07 prot_P06865 [extracellular] + pmet_HMR_7395 [lysosome] => H+ [lysosome] + keratan sulfate I, degradation product 17 [lysosome] + N-acetylglucosamine [lysosome] + sulfate [lysosome]
   Genes: HEXA

154. (No2)
   5.1824e-05 prot_P34059 [extracellular] + pmet_HMR_7392 [lysosome] => galactose [lysosome] + keratan sulfate I, degradation product 15 [lysosome]
   Genes: GALNS

155. (No3)
   1.9069e-06 prot_P16278 [extracellular] + pmet_HMR_7392 [lysosome] => galactose [lysosome] + keratan sulfate I, degradation product 15 [lysosome]
   Genes: GLB1

156. (No4)
   1.2077e-05 prot_Q99519 [extracellular] + pmet_HMR_7392 [lysosome] => galactose [lysosome] + keratan sulfate I, degradation product 15 [lysosome]
   Genes: NEU1

157. (No2)
   2.0032e-07 prot_Q8WVB3 [extracellular] + pmet_HMR_7390 [lysosome] => keratan sulfate I, degradation product 14 [lysosome] + N-acetylglucosamine [lysosome]
   Genes: HEXD

158. (No3)
   2.0032e-07 prot_P06865 [extracellular] + pmet_HMR_7390 [lysosome] => keratan sulfate I, degradation product 14 [lysosome] + N-acetylglucosamine [lysosome]
   Genes: HEXA

159. (arm)
   2 H2O + keratan sulfate I, degradation product 12 => pmet_HMR_7391  (lysosome)
   Genes: HEXB or HEXD or HEXA

160. (No1)
   2.0032e-07 prot_P07686 [extracellular] + pmet_HMR_7391 [lysosome] => H+ [lysosome] + keratan sulfate I, degradation product 14 [lysosome] + N-acetylglucosamine [lysosome] + sulfate [lysosome]
   Genes: HEXB

161. (No2)
   2.0032e-07 prot_Q8WVB3 [extracellular] + pmet_HMR_7391 [lysosome] => H+ [lysosome] + keratan sulfate I, degradation product 14 [lysosome] + N-acetylglucosamine [lysosome] + sulfate [lysosome]
   Genes: HEXD

162. (No3)
   2.0032e-07 prot_P06865 [extracellular] + pmet_HMR_7391 [lysosome] => H+ [lysosome] + keratan sulfate I, degradation product 14 [lysosome] + N-acetylglucosamine [lysosome] + sulfate [lysosome]
   Genes: HEXA

163. (No2)
   5.1824e-05 prot_P34059 [extracellular] + pmet_HMR_7388 [lysosome] => galactose [lysosome] + keratan sulfate I, degradation product 12 [lysosome]
   Genes: GALNS

164. (No3)
   1.9069e-06 prot_P16278 [extracellular] + pmet_HMR_7388 [lysosome] => galactose [lysosome] + keratan sulfate I, degradation product 12 [lysosome]
   Genes: GLB1

165. (No4)
   1.2077e-05 prot_Q99519 [extracellular] + pmet_HMR_7388 [lysosome] => galactose [lysosome] + keratan sulfate I, degradation product 12 [lysosome]
   Genes: NEU1

166. (No2)
   2.0032e-07 prot_Q8WVB3 [extracellular] + pmet_HMR_7386 [lysosome] => keratan sulfate I, degradation product 11 [lysosome] + N-acetylglucosamine [lysosome]
   Genes: HEXD

167. (No3)
   2.0032e-07 prot_P06865 [extracellular] + pmet_HMR_7386 [lysosome] => keratan sulfate I, degradation product 11 [lysosome] + N-acetylglucosamine [lysosome]
   Genes: HEXA

168. (arm)
   2 H2O + keratan sulfate I, degradation product 9 => pmet_HMR_7387  (lysosome)
   Genes: HEXB or HEXD or HEXA

169. (No1)
   2.0032e-07 prot_P07686 [extracellular] + pmet_HMR_7387 [lysosome] => H+ [lysosome] + keratan sulfate I, degradation product 11 [lysosome] + N-acetylglucosamine [lysosome] + sulfate [lysosome]
   Genes: HEXB

170. (No2)
   2.0032e-07 prot_Q8WVB3 [extracellular] + pmet_HMR_7387 [lysosome] => H+ [lysosome] + keratan sulfate I, degradation product 11 [lysosome] + N-acetylglucosamine [lysosome] + sulfate [lysosome]
   Genes: HEXD

171. (No3)
   2.0032e-07 prot_P06865 [extracellular] + pmet_HMR_7387 [lysosome] => H+ [lysosome] + keratan sulfate I, degradation product 11 [lysosome] + N-acetylglucosamine [lysosome] + sulfate [lysosome]
   Genes: HEXA

172. (No2)
   5.1824e-05 prot_P34059 [extracellular] + pmet_HMR_7384 [lysosome] => galactose [lysosome] + keratan sulfate I, degradation product 9 [lysosome]
   Genes: GALNS

173. (No3)
   1.9069e-06 prot_P16278 [extracellular] + pmet_HMR_7384 [lysosome] => galactose [lysosome] + keratan sulfate I, degradation product 9 [lysosome]
   Genes: GLB1

174. (No4)
   1.2077e-05 prot_Q99519 [extracellular] + pmet_HMR_7384 [lysosome] => galactose [lysosome] + keratan sulfate I, degradation product 9 [lysosome]
   Genes: NEU1

175. (No2)
   2.0032e-07 prot_Q8WVB3 [extracellular] + pmet_HMR_7383 [lysosome] => keratan sulfate I, degradation product 8 [lysosome] + 2 N-acetylglucosamine [lysosome]
   Genes: HEXD

176. (No3)
   2.0032e-07 prot_P06865 [extracellular] + pmet_HMR_7383 [lysosome] => keratan sulfate I, degradation product 8 [lysosome] + 2 N-acetylglucosamine [lysosome]
   Genes: HEXA

177. (arm)
   3 H2O + keratan sulfate I, degradation product 6 => pmet_HMR_7382  (lysosome)
   Genes: HEXB or HEXD or HEXA

178. (No1)
   2.0032e-07 prot_P07686 [extracellular] + pmet_HMR_7382 [lysosome] => H+ [lysosome] + keratan sulfate I, degradation product 8 [lysosome] + 2 N-acetylglucosamine [lysosome] + sulfate [lysosome]
   Genes: HEXB

179. (No2)
   2.0032e-07 prot_Q8WVB3 [extracellular] + pmet_HMR_7382 [lysosome] => H+ [lysosome] + keratan sulfate I, degradation product 8 [lysosome] + 2 N-acetylglucosamine [lysosome] + sulfate [lysosome]
   Genes: HEXD

180. (No3)
   2.0032e-07 prot_P06865 [extracellular] + pmet_HMR_7382 [lysosome] => H+ [lysosome] + keratan sulfate I, degradation product 8 [lysosome] + 2 N-acetylglucosamine [lysosome] + sulfate [lysosome]
   Genes: HEXA

181. (No2)
   5.1824e-05 prot_P34059 [extracellular] + pmet_HMR_7380 [lysosome] => 2 galactose [lysosome] + keratan sulfate I, degradation product 6 [lysosome]
   Genes: GALNS

182. (No3)
   1.9069e-06 prot_P16278 [extracellular] + pmet_HMR_7380 [lysosome] => 2 galactose [lysosome] + keratan sulfate I, degradation product 6 [lysosome]
   Genes: GLB1

183. (No4)
   1.2077e-05 prot_Q99519 [extracellular] + pmet_HMR_7380 [lysosome] => 2 galactose [lysosome] + keratan sulfate I, degradation product 6 [lysosome]
   Genes: NEU1

184. (No2)
   5.1824e-05 prot_P34059 [extracellular] + pmet_HMR_7379 [lysosome] => H+ [lysosome] + keratan sulfate I, degradation product 5 [lysosome] + sulfate [lysosome]
   Genes: GALNS

185. (No3)
   1.9069e-06 prot_P16278 [extracellular] + pmet_HMR_7379 [lysosome] => H+ [lysosome] + keratan sulfate I, degradation product 5 [lysosome] + sulfate [lysosome]
   Genes: GLB1

186. (No4)
   1.2077e-05 prot_Q99519 [extracellular] + pmet_HMR_7379 [lysosome] => H+ [lysosome] + keratan sulfate I, degradation product 5 [lysosome] + sulfate [lysosome]
   Genes: NEU1

187. (No2)
   5.1824e-05 prot_P34059 [extracellular] + pmet_HMR_7378 [lysosome] => keratan sulfate I, degradation product 4 [lysosome] + N-acetylneuraminate [lysosome]
   Genes: GALNS

188. (No3)
   1.9069e-06 prot_P16278 [extracellular] + pmet_HMR_7378 [lysosome] => keratan sulfate I, degradation product 4 [lysosome] + N-acetylneuraminate [lysosome]
   Genes: GLB1

189. (No4)
   1.2077e-05 prot_Q99519 [extracellular] + pmet_HMR_7378 [lysosome] => keratan sulfate I, degradation product 4 [lysosome] + N-acetylneuraminate [lysosome]
   Genes: NEU1

190. (No2)
   1.6244e-05 prot_P04066 [extracellular] + pmet_HMR_7375 [lysosome] => 6-deoxy-L-galactose [lysosome] + keratan sulfate I, degradation product 1 [lysosome]
   Genes: FUCA1

191. (arm)
   H2O + keratan sulfate II (core 2-linked) => pmet_HMR_7455  (lysosome)
   Genes: CTSA or GALNS or GLB1 or NEU1

192. (No1)
   1.5632e-07 prot_P10619 [extracellular] + pmet_HMR_7455 [lysosome] => keratan sulfate II (core 2-linked), degradation product 1 [lysosome] + N-acetylneuraminate [lysosome]
   Genes: CTSA

193. (arm)
   H2O + keratan sulfate II (core 2-linked), degradation product 1 => pmet_HMR_7456  (lysosome)
   Genes: CTSA or GALNS or GLB1 or NEU1

194. (No1)
   1.5632e-07 prot_P10619 [extracellular] + pmet_HMR_7456 [lysosome] => H+ [lysosome] + keratan sulfate II (core 2-linked), degradation product 2 [lysosome] + sulfate [lysosome]
   Genes: CTSA

195. (arm)
   2 H2O + keratan sulfate II (core 2-linked), degradation product 2 => pmet_HMR_7457  (lysosome)
   Genes: CTSA or GALNS or GLB1 or NEU1

196. (No1)
   1.5632e-07 prot_P10619 [extracellular] + pmet_HMR_7457 [lysosome] => 2 galactose [lysosome] + keratan sulfate II (core 2-linked), degradation product 3 [lysosome]
   Genes: CTSA

197. (No1)
   H2O [lysosome] + keratan sulfate II (core 2-linked), degradation product 3 [lysosome] + 0.00018077 prot_P15586 [extracellular] => H+ [lysosome] + keratan sulfate II (core 2-linked), degradation product 4 [lysosome] + sulfate [lysosome]
   Genes: GNS

198. (arm)
   H2O + keratan sulfate II (core 2-linked), degradation product 4 => pmet_HMR_7460  (lysosome)
   Genes: HEXB or HEXD or HEXA

199. (No1)
   2.0032e-07 prot_P07686 [extracellular] + pmet_HMR_7460 [lysosome] => keratan sulfate II (core 2-linked), degradation product 5 [lysosome] + N-acetylglucosamine [lysosome]
   Genes: HEXB

200. (arm)
   H2O + keratan sulfate II (core 2-linked), degradation product 5 => pmet_HMR_7461  (lysosome)
   Genes: CTSA or GALNS or GLB1 or NEU1

201. (No1)
   1.5632e-07 prot_P10619 [extracellular] + pmet_HMR_7461 [lysosome] => galactose [lysosome] + keratan sulfate II (core 2-linked), degradation product 6 [lysosome]
   Genes: CTSA

202. (arm)
   2 H2O + keratan sulfate II (core 2-linked), degradation product 6 => pmet_HMR_7462  (lysosome)
   Genes: HEXB or HEXD or HEXA

203. (No1)
   2.0032e-07 prot_P07686 [extracellular] + pmet_HMR_7462 [lysosome] => H+ [lysosome] + keratan sulfate II (core 2-linked), degradation product 8 [lysosome] + N-acetylglucosamine [lysosome] + sulfate [lysosome]
   Genes: HEXB

204. (arm)
   H2O + keratan sulfate II (core 2-linked), degradation product 8 => pmet_HMR_7465  (lysosome)
   Genes: CTSA or GALNS or GLB1 or NEU1

205. (No1)
   1.5632e-07 prot_P10619 [extracellular] + pmet_HMR_7465 [lysosome] => galactose [lysosome] + keratan sulfate II (core 2-linked), degradation product 9 [lysosome]
   Genes: CTSA

206. (arm)
   H2O + keratan sulfate II (core 2-linked), degradation product 9 => pmet_HMR_7466  (lysosome)
   Genes: HEXB or HEXD or HEXA

207. (No1)
   2.0032e-07 prot_P07686 [extracellular] + pmet_HMR_7466 [lysosome] => F1alpha [lysosome] + N-acetylglucosamine [lysosome]
   Genes: HEXB

208. (arm)
   F1alpha + H2O => pmet_HMR_7467  (lysosome)
   Genes: CTSA or GALNS or GLB1 or NEU1

209. (No1)
   1.5632e-07 prot_P10619 [extracellular] + pmet_HMR_7467 [lysosome] => core 6 [lysosome] + galactose [lysosome]
   Genes: CTSA

210. HMR_7468
   core 6 + H2O => N-acetylglucosamine + Tn-antigen  (lysosome)

211. (No1)
   H+ [lysosome] + Tn-antigen [lysosome] + UDP [lysosome] + 1.7042e-05 prot_P17050 [extracellular] => L-serine [lysosome] + UDP-N-acetyl-D-galactosamine [lysosome]
   Genes: NAGA

212. N-Acetylgalactosaminidase, Alpha- (No1)
   H+ [lysosome] + Tn-antigen [lysosome] + UDP [lysosome] + 1.7042e-05 prot_P17050 [extracellular] => UDP-N-acetyl-D-galactosamine [lysosome] + Protein-Linked Serine Or Threonine Residue (O-Glycosylation Site) [lysosome]
   Genes: NAGA

213. (No2)
   5.1824e-05 prot_P34059 [extracellular] + pmet_HMR_7467 [lysosome] => core 6 [lysosome] + galactose [lysosome]
   Genes: GALNS

214. (No3)
   1.9069e-06 prot_P16278 [extracellular] + pmet_HMR_7467 [lysosome] => core 6 [lysosome] + galactose [lysosome]
   Genes: GLB1

215. (No4)
   1.2077e-05 prot_Q99519 [extracellular] + pmet_HMR_7467 [lysosome] => core 6 [lysosome] + galactose [lysosome]
   Genes: NEU1

216. (No2)
   2.0032e-07 prot_Q8WVB3 [extracellular] + pmet_HMR_7466 [lysosome] => F1alpha [lysosome] + N-acetylglucosamine [lysosome]
   Genes: HEXD

217. (No3)
   2.0032e-07 prot_P06865 [extracellular] + pmet_HMR_7466 [lysosome] => F1alpha [lysosome] + N-acetylglucosamine [lysosome]
   Genes: HEXA

218. (No2)
   5.1824e-05 prot_P34059 [extracellular] + pmet_HMR_7465 [lysosome] => galactose [lysosome] + keratan sulfate II (core 2-linked), degradation product 9 [lysosome]
   Genes: GALNS

219. (No3)
   1.9069e-06 prot_P16278 [extracellular] + pmet_HMR_7465 [lysosome] => galactose [lysosome] + keratan sulfate II (core 2-linked), degradation product 9 [lysosome]
   Genes: GLB1

220. (No4)
   1.2077e-05 prot_Q99519 [extracellular] + pmet_HMR_7465 [lysosome] => galactose [lysosome] + keratan sulfate II (core 2-linked), degradation product 9 [lysosome]
   Genes: NEU1

221. (No2)
   2.0032e-07 prot_Q8WVB3 [extracellular] + pmet_HMR_7462 [lysosome] => H+ [lysosome] + keratan sulfate II (core 2-linked), degradation product 8 [lysosome] + N-acetylglucosamine [lysosome] + sulfate [lysosome]
   Genes: HEXD

222. (No3)
   2.0032e-07 prot_P06865 [extracellular] + pmet_HMR_7462 [lysosome] => H+ [lysosome] + keratan sulfate II (core 2-linked), degradation product 8 [lysosome] + N-acetylglucosamine [lysosome] + sulfate [lysosome]
   Genes: HEXA

223. (No1)
   H2O [lysosome] + keratan sulfate II (core 2-linked), degradation product 6 [lysosome] + 0.00018077 prot_P15586 [extracellular] => H+ [lysosome] + keratan sulfate II (core 2-linked), degradation product 7 [lysosome] + sulfate [lysosome]
   Genes: GNS

224. (arm)
   H2O + keratan sulfate II (core 2-linked), degradation product 7 => pmet_HMR_7464  (lysosome)
   Genes: HEXB or HEXD or HEXA

225. (No1)
   2.0032e-07 prot_P07686 [extracellular] + pmet_HMR_7464 [lysosome] => keratan sulfate II (core 2-linked), degradation product 8 [lysosome] + N-acetylglucosamine [lysosome]
   Genes: HEXB

226. (No2)
   2.0032e-07 prot_Q8WVB3 [extracellular] + pmet_HMR_7464 [lysosome] => keratan sulfate II (core 2-linked), degradation product 8 [lysosome] + N-acetylglucosamine [lysosome]
   Genes: HEXD

227. (No3)
   2.0032e-07 prot_P06865 [extracellular] + pmet_HMR_7464 [lysosome] => keratan sulfate II (core 2-linked), degradation product 8 [lysosome] + N-acetylglucosamine [lysosome]
   Genes: HEXA

228. (No2)
   5.1824e-05 prot_P34059 [extracellular] + pmet_HMR_7461 [lysosome] => galactose [lysosome] + keratan sulfate II (core 2-linked), degradation product 6 [lysosome]
   Genes: GALNS

229. (No3)
   1.9069e-06 prot_P16278 [extracellular] + pmet_HMR_7461 [lysosome] => galactose [lysosome] + keratan sulfate II (core 2-linked), degradation product 6 [lysosome]
   Genes: GLB1

230. (No4)
   1.2077e-05 prot_Q99519 [extracellular] + pmet_HMR_7461 [lysosome] => galactose [lysosome] + keratan sulfate II (core 2-linked), degradation product 6 [lysosome]
   Genes: NEU1

231. (No2)
   2.0032e-07 prot_Q8WVB3 [extracellular] + pmet_HMR_7460 [lysosome] => keratan sulfate II (core 2-linked), degradation product 5 [lysosome] + N-acetylglucosamine [lysosome]
   Genes: HEXD

232. (No3)
   2.0032e-07 prot_P06865 [extracellular] + pmet_HMR_7460 [lysosome] => keratan sulfate II (core 2-linked), degradation product 5 [lysosome] + N-acetylglucosamine [lysosome]
   Genes: HEXA

233. (arm)
   2 H2O + keratan sulfate II (core 2-linked), degradation product 3 => pmet_HMR_7459  (lysosome)
   Genes: HEXB or HEXD or HEXA

234. (No1)
   2.0032e-07 prot_P07686 [extracellular] + pmet_HMR_7459 [lysosome] => H+ [lysosome] + keratan sulfate II (core 2-linked), degradation product 5 [lysosome] + N-acetylglucosamine [lysosome] + sulfate [lysosome]
   Genes: HEXB

235. (No2)
   2.0032e-07 prot_Q8WVB3 [extracellular] + pmet_HMR_7459 [lysosome] => H+ [lysosome] + keratan sulfate II (core 2-linked), degradation product 5 [lysosome] + N-acetylglucosamine [lysosome] + sulfate [lysosome]
   Genes: HEXD

236. (No3)
   2.0032e-07 prot_P06865 [extracellular] + pmet_HMR_7459 [lysosome] => H+ [lysosome] + keratan sulfate II (core 2-linked), degradation product 5 [lysosome] + N-acetylglucosamine [lysosome] + sulfate [lysosome]
   Genes: HEXA

237. (No2)
   5.1824e-05 prot_P34059 [extracellular] + pmet_HMR_7457 [lysosome] => 2 galactose [lysosome] + keratan sulfate II (core 2-linked), degradation product 3 [lysosome]
   Genes: GALNS

238. (No3)
   1.9069e-06 prot_P16278 [extracellular] + pmet_HMR_7457 [lysosome] => 2 galactose [lysosome] + keratan sulfate II (core 2-linked), degradation product 3 [lysosome]
   Genes: GLB1

239. (No4)
   1.2077e-05 prot_Q99519 [extracellular] + pmet_HMR_7457 [lysosome] => 2 galactose [lysosome] + keratan sulfate II (core 2-linked), degradation product 3 [lysosome]
   Genes: NEU1

240. (No2)
   5.1824e-05 prot_P34059 [extracellular] + pmet_HMR_7456 [lysosome] => H+ [lysosome] + keratan sulfate II (core 2-linked), degradation product 2 [lysosome] + sulfate [lysosome]
   Genes: GALNS

241. (No3)
   1.9069e-06 prot_P16278 [extracellular] + pmet_HMR_7456 [lysosome] => H+ [lysosome] + keratan sulfate II (core 2-linked), degradation product 2 [lysosome] + sulfate [lysosome]
   Genes: GLB1

242. (No4)
   1.2077e-05 prot_Q99519 [extracellular] + pmet_HMR_7456 [lysosome] => H+ [lysosome] + keratan sulfate II (core 2-linked), degradation product 2 [lysosome] + sulfate [lysosome]
   Genes: NEU1

243. (No2)
   5.1824e-05 prot_P34059 [extracellular] + pmet_HMR_7455 [lysosome] => keratan sulfate II (core 2-linked), degradation product 1 [lysosome] + N-acetylneuraminate [lysosome]
   Genes: GALNS

244. (No3)
   1.9069e-06 prot_P16278 [extracellular] + pmet_HMR_7455 [lysosome] => keratan sulfate II (core 2-linked), degradation product 1 [lysosome] + N-acetylneuraminate [lysosome]
   Genes: GLB1

245. (No4)
   1.2077e-05 prot_Q99519 [extracellular] + pmet_HMR_7455 [lysosome] => keratan sulfate II (core 2-linked), degradation product 1 [lysosome] + N-acetylneuraminate [lysosome]
   Genes: NEU1

246. (arm)
   H2O + keratan sulfate II (core 4-linked) => pmet_HMR_7484  (lysosome)
   Genes: CTSA or GALNS or GLB1 or NEU1

247. (No1)
   1.5632e-07 prot_P10619 [extracellular] + pmet_HMR_7484 [lysosome] => keratan sulfate II (core 4-linked), degradation product 1 [lysosome] + N-acetylneuraminate [lysosome]
   Genes: CTSA

248. (arm)
   H2O + keratan sulfate II (core 4-linked), degradation product 1 => pmet_HMR_7485  (lysosome)
   Genes: CTSA or GALNS or GLB1 or NEU1

249. (No1)
   1.5632e-07 prot_P10619 [extracellular] + pmet_HMR_7485 [lysosome] => H+ [lysosome] + keratan sulfate II (core 4-linked), degradation product 2 [lysosome] + sulfate [lysosome]
   Genes: CTSA

250. (arm)
   2 H2O + keratan sulfate II (core 4-linked), degradation product 2 => pmet_HMR_7486  (lysosome)
   Genes: CTSA or GALNS or GLB1 or NEU1

251. (No1)
   1.5632e-07 prot_P10619 [extracellular] + pmet_HMR_7486 [lysosome] => 2 galactose [lysosome] + keratan sulfate II (core 4-linked), degradation product 3 [lysosome]
   Genes: CTSA

252. (No1)
   H2O [lysosome] + keratan sulfate II (core 4-linked), degradation product 3 [lysosome] + 0.00018077 prot_P15586 [extracellular] => H+ [lysosome] + keratan sulfate II (core 4-linked), degradation product 4 [lysosome] + sulfate [lysosome]
   Genes: GNS

253. (arm)
   2 H2O + keratan sulfate II (core 4-linked), degradation product 4 => pmet_HMR_7489  (lysosome)
   Genes: HEXB or HEXD or HEXA

254. (No1)
   2.0032e-07 prot_P07686 [extracellular] + pmet_HMR_7489 [lysosome] => keratan sulfate II (core 2-linked), degradation product 5 [lysosome] + 2 N-acetylglucosamine [lysosome]
   Genes: HEXB

255. (No2)
   2.0032e-07 prot_Q8WVB3 [extracellular] + pmet_HMR_7489 [lysosome] => keratan sulfate II (core 2-linked), degradation product 5 [lysosome] + 2 N-acetylglucosamine [lysosome]
   Genes: HEXD

256. (No3)
   2.0032e-07 prot_P06865 [extracellular] + pmet_HMR_7489 [lysosome] => keratan sulfate II (core 2-linked), degradation product 5 [lysosome] + 2 N-acetylglucosamine [lysosome]
   Genes: HEXA

257. (arm)
   3 H2O + keratan sulfate II (core 4-linked), degradation product 3 => pmet_HMR_7488  (lysosome)
   Genes: HEXB or HEXD or HEXA

258. (No1)
   2.0032e-07 prot_P07686 [extracellular] + pmet_HMR_7488 [lysosome] => H+ [lysosome] + keratan sulfate II (core 2-linked), degradation product 5 [lysosome] + 2 N-acetylglucosamine [lysosome] + sulfate [lysosome]
   Genes: HEXB

259. (No2)
   2.0032e-07 prot_Q8WVB3 [extracellular] + pmet_HMR_7488 [lysosome] => H+ [lysosome] + keratan sulfate II (core 2-linked), degradation product 5 [lysosome] + 2 N-acetylglucosamine [lysosome] + sulfate [lysosome]
   Genes: HEXD

260. (No3)
   2.0032e-07 prot_P06865 [extracellular] + pmet_HMR_7488 [lysosome] => H+ [lysosome] + keratan sulfate II (core 2-linked), degradation product 5 [lysosome] + 2 N-acetylglucosamine [lysosome] + sulfate [lysosome]
   Genes: HEXA

261. (No2)
   5.1824e-05 prot_P34059 [extracellular] + pmet_HMR_7486 [lysosome] => 2 galactose [lysosome] + keratan sulfate II (core 4-linked), degradation product 3 [lysosome]
   Genes: GALNS

262. (No3)
   1.9069e-06 prot_P16278 [extracellular] + pmet_HMR_7486 [lysosome] => 2 galactose [lysosome] + keratan sulfate II (core 4-linked), degradation product 3 [lysosome]
   Genes: GLB1

263. (No4)
   1.2077e-05 prot_Q99519 [extracellular] + pmet_HMR_7486 [lysosome] => 2 galactose [lysosome] + keratan sulfate II (core 4-linked), degradation product 3 [lysosome]
   Genes: NEU1

264. (No2)
   5.1824e-05 prot_P34059 [extracellular] + pmet_HMR_7485 [lysosome] => H+ [lysosome] + keratan sulfate II (core 4-linked), degradation product 2 [lysosome] + sulfate [lysosome]
   Genes: GALNS

265. (No3)
   1.9069e-06 prot_P16278 [extracellular] + pmet_HMR_7485 [lysosome] => H+ [lysosome] + keratan sulfate II (core 4-linked), degradation product 2 [lysosome] + sulfate [lysosome]
   Genes: GLB1

266. (No4)
   1.2077e-05 prot_Q99519 [extracellular] + pmet_HMR_7485 [lysosome] => H+ [lysosome] + keratan sulfate II (core 4-linked), degradation product 2 [lysosome] + sulfate [lysosome]
   Genes: NEU1

267. (No2)
   5.1824e-05 prot_P34059 [extracellular] + pmet_HMR_7484 [lysosome] => keratan sulfate II (core 4-linked), degradation product 1 [lysosome] + N-acetylneuraminate [lysosome]
   Genes: GALNS

268. (No3)
   1.9069e-06 prot_P16278 [extracellular] + pmet_HMR_7484 [lysosome] => keratan sulfate II (core 4-linked), degradation product 1 [lysosome] + N-acetylneuraminate [lysosome]
   Genes: GLB1

269. (No4)
   1.2077e-05 prot_Q99519 [extracellular] + pmet_HMR_7484 [lysosome] => keratan sulfate II (core 4-linked), degradation product 1 [lysosome] + N-acetylneuraminate [lysosome]
   Genes: NEU1

Subsystem: Keratan sulfate degradation